Glycine, serine, alanine, and threonine metabolism in Ralstonia pickettii 12J
Subsystem of EMBL GEMs Ralstonia pickettii 12J, a genome-scale metabolic model of Ralstonia pickettii 12J. It holds 4 reactions and 4 genes.
The model file names no subsystems; reactions are grouped by the subsystem or pathway that their identifiers have in BiGG, VMH, KEGG or MetaCyc, so a group may be only a fragment of its pathway.

- L-2-Amino-3-oxobutanoate + CoA -> Acetyl-CoA + Glycine in the cytosol. Glycine C acetyltransferase  irreversible (EC 2.3.1.37), encoded by WP_012430806.1.
- L-Homoserine + NAD+ <-> L-Aspartate 4-semialdehyde + H+ + NADH in the cytosol. HSDx (EC 1.1.1.3), encoded by WP_004626528.1.
- L-Allo-threonine -> Acetaldehyde + Glycine in the cytosol. L-allo-Threonine Aldolase (EC 4.1.2.5), encoded by WP_012435070.1 or WP_012435122.1.
- L-Threonine -> Acetaldehyde + Glycine in the cytosol. Threonine aldolase (EC 4.1.2.5), encoded by WP_012435070.1 or WP_012435122.1.